One subsystem of 553199.9 (emmamglass/PATHGENN), a genome-scale metabolic model of Cutibacterium acnes SK137: 11 reactions and 25 genes.
The model file names no subsystems; reactions are grouped by the subsystem or pathway that their identifiers have in BiGG, VMH, KEGG or MetaCyc, so a group may be only a fragment of its pathway.
Gene identifiers with a prefix, such as pak:HMPREF0675_3022, appear to be sequence matches in KEGG and can belong to other species.

1. Protein-N(pai)-phosphohistidine:sugar N(pai)-phosphotransferase, EC 2.7.1.69
   Dulcose + Protein N-pros-phosphohistidine ⇌ Galactitol 1-phosphate + Protein histidine  (cytosol)
   Genes: pak:HMPREF0675_3022 or pak:HMPREF0675_3397 or pac:PPA0366 or pak:HMPREF0675_3020 or pac:PPA0365 or pacc:PAC1_00110 or pak:HMPREF0675_3023

2. Protein-N(pai)-phosphohistidine:sugar N(pai)-phosphotransferase, EC 2.7.1.69
   beta-Lactose + Protein N-pros-phosphohistidine ⇌ Lactose-6-phosphate + Protein histidine  (cytosol)
   Genes: lra:LRHK_640 or avs:AWM76_08810 or dpm:FNV33_06645

3. ATP:D-tagatose-6-phosphate 1-phosphotransferase, EC 2.7.1.11, 2.7.1.144, 2.7.1.56
   D-Tagatose 6-phosphate + ATP ⇌ D-Tagatose 1,6-biphosphate + ADP + H+  (cytosol)
   Genes: pach:PAGK_0090 or pac:PPA0143 or pak:HMPREF0675_5342

4. CTP:D-Tagatose 6-phosphate 1-phosphotransferase, EC 2.7.1.11
   CTP + D-Tagatose 6-phosphate ⇌ H+ + CDP + D-Tagatose 1,6-biphosphate  (cytosol)
   Genes: pac:PPA0143 or pak:HMPREF0675_5342

5. ITP:D-Tagatose 6-phosphate 1-phosphotransferase, EC 2.7.1.11
   ITP + D-Tagatose 6-phosphate ⇌ IDP + H+ + D-Tagatose 1,6-biphosphate  (cytosol)
   Genes: pac:PPA0143 or pak:HMPREF0675_5342

6. UTP:D-Tagatose 6-phosphate 1-phosphotransferase, EC 2.7.1.11
   UTP + D-Tagatose 6-phosphate ⇌ UDP + H+ + D-Tagatose 1,6-biphosphate  (cytosol)
   Genes: pac:PPA0143 or pak:HMPREF0675_5342

7. Sucrose Alpha-Glucohydrolase, EC 3.2.1.10, 3.2.1.20, 3.2.1.26
   Sucrose + H2O ⇌ D-Fructose + ALPHA-D-GLUCOSE  (cytosol)
   Genes: pak:HMPREF0675_4668 or pac:PPA1630 or pak:HMPREF0675_5412

8. Lactose galactohydrolase, EC 3.2.1.108
   H2O + beta-Lactose ⇌ beta D-Galactose + ALPHA-D-GLUCOSE  (cytosol)
   Genes: pak:HMPREF0675_4752 or ttm:Tthe_1930 or alus:STSP2_02529

9. ATP:D-galactose 1-phosphotransferase, EC 2.7.1.6
   ATP + Galactose ⇌ D-Galactose 1-phosphate + ADP + H+  (cytosol)
   Genes: pac:PPA2287 or pak:HMPREF0675_5262

10. UDPglucose:alpha-D-galactose-1-phosphate uridylyltransferase, EC 2.7.7.12
   UDP-glucose + D-Galactose 1-phosphate ⇌ UDP-galactose + Glucose-1-phosphate  (cytosol)
   Genes: splb:SFPGR_08870 or pcay:FRD00_02935

11. 4-epimerase, EC 5.1.3.2
   UDP-glucose ⇌ UDP-galactose  (cytosol)
   Genes: kfl:Kfla_2495 or pac:PPA0069

Genes: pak:HMPREF0675_3022, pak:HMPREF0675_3397, pac:PPA0366, pak:HMPREF0675_3020, pac:PPA0365, pacc:PAC1_00110, pak:HMPREF0675_3023, lra:LRHK_640, avs:AWM76_08810, dpm:FNV33_06645, pach:PAGK_0090, pac:PPA0143, pak:HMPREF0675_5342, pak:HMPREF0675_4668, pac:PPA1630, pak:HMPREF0675_5412, pak:HMPREF0675_4752, ttm:Tthe_1930, alus:STSP2_02529, pac:PPA2287, pak:HMPREF0675_5262, kfl:Kfla_2495, pac:PPA0069, splb:SFPGR_08870, pcay:FRD00_02935

Subsystem: Galactose metabolism